One subsystem of 817.86 (emmamglass/PATHGENN), a genome-scale metabolic model of Bacteroides fragilis: 6 reactions and 6 genes.
The model file names no subsystems; reactions are grouped by the subsystem or pathway that their identifiers have in BiGG, VMH, KEGG or MetaCyc, so a group may be only a fragment of its pathway.
The model names genes by KEGG entries, such as bfr:BF4389. These are probably homologs, not this organism's own genes.

1. 1D-myo-Inositol 1-phosphate phosphohydrolase, EC 3.1.3.25
   Inositol 1-phosphate + H2O → Phosphate + L-Inositol  (cytosol)
   Genes: bfr:BF4389 or eat:EAT1b_2794

2. 1D-myo-Inositol 4-phosphate phosphohydrolase, EC 3.1.3.25
   Inositol 4-phosphate + H2O → Phosphate + L-Inositol  (cytosol)
   Genes: bfr:BF4389 or eat:EAT1b_2794

3. scyllo-inositol:NADP+ oxidoreductase, EC 1.1.1.-, 1.1.1.371
   scyllo-Inositol + NADP ⇌ 2-Inosose + NADPH + H+  (cytosol)
   Genes: bfs:BF9343_2255

4. 2,4,6/3,5-Pentahydroxycyclohexanone hydro-lyase, EC 4.2.1.44
   2-Inosose → DKDI + H2O  (cytosol)
   Genes: tez:BKM78_09430

5. Scyllo-Inositol:Nad+ Oxidoreductase, EC 1.1.1.-, 1.1.1.370
   scyllo-Inositol + NAD ⇌ NADH + H+ + 2-Inosose  (cytosol)
   Genes: psac:PSM36_1243

6. D-Chiro-Inositol:Nad+ Oxidoreductase, EC 1.1.1.18, 1.1.1.369
   (+)-chiro-inositol + NAD ⇌ (2R,3R,4S,5S,6R)-2,3,4,5,6-pentahydroxycyclohexanone + NADH + H+  (cytosol)
   Genes: saci:Sinac_5086

Genes: bfr:BF4389, eat:EAT1b_2794, bfs:BF9343_2255, tez:BKM78_09430, psac:PSM36_1243, saci:Sinac_5086

Subsystem: Inositol phosphate metabolism